One subsystem of ec042 (PaulineGHG/aucomana), a genome-scale metabolic model of an organism or community that the file does not name: 4 reactions and 9 genes.

1. 3-hydroxypropionate dehydrogenase (NADP+)
   3-oxopropanoate + NADPH + H+ => NADP+ + 3-hydroxypropanoate  (cytosol)
   Genes: EC042_1083

2. carbonic anhydrase
   hydrogencarbonate + H+ <=> CO2 + H2O  (cytosol)
   Genes: (EC042_0125) or (EC042_0037) or (EC042_1263) or (EC042_0376)

3. biotin carboxylase (acetyl-CoA carboxylase subunit A)
   a [biotin carboxyl-carrier-protein dimer]-N6-biotinyl-L-lysine + hydrogencarbonate + ATP => phosphate + a [carboxyl-carrier protein dimer]-N6-carboxybiotinyl-L-lysine + ADP + H+  (cytosol)
   Genes: EC042_3539

4. acetyl-coenzyme A carboxylase carboxyl transferase beta subunit
   acetyl-CoA + a [carboxyl-carrier protein dimer]-N6-carboxybiotinyl-L-lysine => malonyl-CoA + a [biotin carboxyl-carrier-protein dimer]-N6-biotinyl-L-lysine  (cytosol)
   Genes: (EC042_2557) or (EC042_0183) or (EC042_2560) or (EC042_3539)

Subsystem: glyoxylate assimilation